One subsystem of unknown_taxon_SEED_model (freiburgermsu/CommScores), a genome-scale metabolic model of an organism or community that the file does not name: 26 reactions and 44 genes.
The model file names no subsystems; reactions are grouped by the subsystem or pathway that their identifiers have in BiGG, VMH, KEGG or MetaCyc, so a group may be only a fragment of its pathway.

1. ATP:shikimate 3-phosphotransferase, EC 2.7.1.71
   ATP + Shikimate -> ADP + H+ + 3-phosphoshikimate  (cytosol)
   Genes: (SF1_S9_assembly.RAST.CDS.2850 or SF1_S9_assembly.RAST.CDS.2850_mRNA) or (SF1_S9_assembly.RAST.CDS.2734 or SF1_S9_assembly.RAST.CDS.2734_mRNA)

2. Phosphoenolpyruvate 3 phosphoshikimate 5 O 1 carboxyvinyl transferase, EC 2.5.1.19
   Phosphoenolpyruvate + 3-phosphoshikimate <-> Phosphate + 5-O--1-Carboxyvinyl-3-phosphoshikimate  (cytosol)
   Genes: SF1_S9_assembly.RAST.CDS.3561 or (SF1_S9_assembly.RAST.CDS.284 or SF1_S9_assembly.RAST.CDS.284_mRNA)

3. 5 O 1 Carboxyvinyl 3 phosphoshikimate phosphate lyase chorismate forming, EC 4.2.3.5
   5-O--1-Carboxyvinyl-3-phosphoshikimate -> Phosphate + Chorismate  (cytosol)
   Genes: SF1_S9_assembly.RAST.CDS.2134 or SF1_S9_assembly.RAST.CDS.2134_mRNA

4. Chorismate pyruvate-lyase (amino-accepting), EC 4.1.3.27
   L-Glutamine + Chorismate -> Pyruvate + L-Glutamate + H+ + Anthranilate  (cytosol)
   Genes: (SF1_S9_assembly.RAST.CDS.1733 or SF1_S9_assembly.RAST.CDS.1733_mRNA) and (SF1_S9_assembly.RAST.CDS.1734 or SF1_S9_assembly.RAST.CDS.1734_mRNA)

5. N 5 Phospho D ribosylanthranilate pyrophosphate phosphoribosyl transferase, EC 2.4.2.18
   Anthranilate + PRPP -> PPi + H+ + N-5-phosphoribosyl-anthranilate  (cytosol)
   Genes: SF1_S9_assembly.RAST.CDS.1735 or SF1_S9_assembly.RAST.CDS.1735_mRNA

6. N-(5-Phospho-beta-D-ribosyl)anthranilate ketol-isomerase, EC 5.3.1.24
   N-5-phosphoribosyl-anthranilate <-> 1-(2-carboxyphenylamino)-1-deoxyribulose 5-phosphate  (cytosol)
   Genes: SF1_S9_assembly.RAST.CDS.1736

7. 1 2 Carboxyphenylamino 1 deoxy D ribulose 5 phosphate carboxy lyasecyclizing, EC 4.1.1.48
   H+ + 1-(2-carboxyphenylamino)-1-deoxyribulose 5-phosphate -> H2O + CO2 + Indoleglycerol phosphate  (cytosol)
   Genes: SF1_S9_assembly.RAST.CDS.1736

8. 1S 2R 1 C indol 3 ylglycerol 3 phosphate D glyceraldehyde 3 phosphate lyase, EC 4.1.2.8, 4.2.1.20
   Indoleglycerol phosphate <-> Glyceraldehyde3-phosphate + indol  (cytosol)
   Genes: (SF1_S9_assembly.RAST.CDS.1738 or SF1_S9_assembly.RAST.CDS.1738_mRNA) and (SF1_S9_assembly.RAST.CDS.1737 or SF1_S9_assembly.RAST.CDS.1737_mRNA)

9. L serine hydro lyase adding indole L tryptophan forming, EC 4.2.1.122, 4.2.1.20
   L-Serine + indol -> H2O + L-Tryptophan  (cytosol)
   Genes: (SF1_S9_assembly.RAST.CDS.1738 or SF1_S9_assembly.RAST.CDS.1738_mRNA) and (SF1_S9_assembly.RAST.CDS.1737 or SF1_S9_assembly.RAST.CDS.1737_mRNA)

10. Chorismate pyruvatemutase, EC 5.4.99.5
   Chorismate -> Prephenate  (cytosol)
   Genes: (SF1_S9_assembly.RAST.CDS.3560 or SF1_S9_assembly.RAST.CDS.4378) or (SF1_S9_assembly.RAST.CDS.3560 or SF1_S9_assembly.RAST.CDS.3561)

11. Prephenate:NAD+ oxidoreductase(decarboxylating), EC 1.3.1.12
   NAD + Prephenate -> NADH + CO2 + p-hydroxyphenylpyruvate  (cytosol)
   Genes: SF1_S9_assembly.RAST.CDS.3561 or (SF1_S9_assembly.RAST.CDS.284 or SF1_S9_assembly.RAST.CDS.284_mRNA)

12. Prephenate:NADP+ oxidoreductase(decarboxylating), EC 1.3.1.13
   NADP + Prephenate -> NADPH + CO2 + p-hydroxyphenylpyruvate  (cytosol)
   Genes: SF1_S9_assembly.RAST.CDS.3561

13. prephenate hydro lyase decarboxylating phenylpyruvate forming, EC 4.2.1.51, 4.2.1.91
   H+ + Prephenate -> H2O + CO2 + Phenylpyruvate  (cytosol)
   Genes: (SF1_S9_assembly.RAST.CDS.3560 or SF1_S9_assembly.RAST.CDS.4378) or (SF1_S9_assembly.RAST.CDS.3560 or SF1_S9_assembly.RAST.CDS.3561)

14. L arogenate 2 oxoglutarate aminotransferase, EC 2.6.1.57, 2.6.1.78
   Oxaloacetate + Pretyrosine <-> L-Aspartate + Prephenate  (cytosol)
   Genes: SF1_S9_assembly.RAST.CDS.4381 or SF1_S9_assembly.RAST.CDS.4381_mRNA

15. chorismate pyruvate lyase amino accepting anthranilate forming, EC 4.1.3.27
   NH3 + Chorismate -> H2O + Pyruvate + H+ + Anthranilate  (cytosol)
   Genes: (SF1_S9_assembly.RAST.CDS.1733 or SF1_S9_assembly.RAST.CDS.1733_mRNA) and (SF1_S9_assembly.RAST.CDS.1734 or SF1_S9_assembly.RAST.CDS.1734_mRNA)

16. Shikimate pyrroloquinoline quinone 3 oxidoreductase, EC 1.1.5.8, 1.1.99.25
   Pyrroloquinoline-quinone + Shikimate <-> PQQH2 + 3-Dehydroshikimate  (cytosol)
   Genes: SF1_S9_assembly.RAST.CDS.197 or SF1_S9_assembly.RAST.CDS.197_mRNA

17. Shikimate NADP plus 3 oxidoreductase, EC 1.1.1.25, 1.1.1.282
   NADP + Shikimate <-> NADPH + H+ + 3-Dehydroshikimate  (cytosol)
   Genes: (SF1_S9_assembly.RAST.CDS.2963 or SF1_S9_assembly.RAST.CDS.2963_mRNA) or (SF1_S9_assembly.RAST.CDS.5314 or SF1_S9_assembly.RAST.CDS.5314_mRNA) or (SF1_S9_assembly.RAST.CDS.1127 or SF1_S9_assembly.RAST.CDS.1127_mRNA)

18. shikimate:NAD+ 3-oxidoreductase, EC 1.1.1.-, 1.1.1.282
   NAD + Shikimate <-> NADH + H+ + 3-Dehydroshikimate  (cytosol)
   Genes: SF1_S9_assembly.RAST.CDS.5314 or SF1_S9_assembly.RAST.CDS.5314_mRNA

19. L quinate NAD plus 3 oxidoreductase, EC 1.1.1.24, 1.1.1.282
   NAD + Quinate <-> NADH + H+ + 5-Dehydroquinate  (cytosol)
   Genes: SF1_S9_assembly.RAST.CDS.5314 or SF1_S9_assembly.RAST.CDS.5314_mRNA

20. 3-Dehydroquinate hydro-lyase, EC 4.2.1.10
   5-Dehydroquinate -> H2O + 3-Dehydroshikimate  (cytosol)
   Genes: (SF1_S9_assembly.RAST.CDS.5313 or SF1_S9_assembly.RAST.CDS.5313_mRNA) or (SF1_S9_assembly.RAST.CDS.4610 or SF1_S9_assembly.RAST.CDS.4610_mRNA)

21. L-quinate:NADP+ 3-oxidoreductase, EC 1.1.1.282
   NADP + Quinate <-> NADPH + H+ + 5-Dehydroquinate  (cytosol)
   Genes: SF1_S9_assembly.RAST.CDS.5314 or SF1_S9_assembly.RAST.CDS.5314_mRNA

22. L arogenate hydro lyase decarboxylating L phenylalanine forming, EC 4.2.1.51, 4.2.1.91
   H+ + Pretyrosine -> H2O + CO2 + L-Phenylalanine  (cytosol)
   Genes: SF1_S9_assembly.RAST.CDS.4378

23. Phosphoenolpyruvate D erythrose 4 phosphate C 1 carboxyvinyltransferase phosphate hydrolysing 2 carboxy 2 oxoethyl forming, EC 2.5.1.54, 4.1.2.15
   H2O + Phosphoenolpyruvate + D-Erythrose4-phosphate -> Phosphate + DAHP  (cytosol)
   Genes: SF1_S9_assembly.RAST.CDS.3562 or SF1_S9_assembly.RAST.CDS.3562_mRNA or SF1_S9_assembly.RAST.CDS.4886 or SF1_S9_assembly.RAST.CDS.4886_mRNA or SF1_S9_assembly.RAST.CDS.862 or SF1_S9_assembly.RAST.CDS.862_mRNA

24. 2 Dehydro 3 deoxy D arabino heptonate 7 phosphate phosphate lyase cyclyzing, EC 4.2.3.4
   DAHP -> Phosphate + 5-Dehydroquinate  (cytosol)
   Genes: SF1_S9_assembly.RAST.CDS.2851 or SF1_S9_assembly.RAST.CDS.2851_mRNA

25. Quinate pyrroloquinoline quinone 3 oxidoreductase, EC 1.1.5.8, 1.1.99.25
   Pyrroloquinoline-quinone + Quinate -> 5-Dehydroquinate + PQQH2  (cytosol)
   Genes: SF1_S9_assembly.RAST.CDS.197 or SF1_S9_assembly.RAST.CDS.197_mRNA

26. L-arogenate:NAD+ oxidoreductase, EC 1.3.1.43, 1.3.1.79
   NAD + Pretyrosine -> NADH + CO2 + L-Tyrosine  (cytosol)
   Genes: SF1_S9_assembly.RAST.CDS.3561

Subsystem: Phenylalanine, tyrosine and tryptophan biosynthesis